One subsystem of AlgaGEM (anvasquezre/cobrapy_pipeline), a genome-scale metabolic model of an organism or community that the file does not name: 11 reactions and 12 genes.

reaction | equation | compartment | EC | gene rule | PMID
aldehyde dehydrogenase, mitochondrial (ALDH3) | Perillyl aldehyde + H2O_c + NAD+ → Perillic acid + NADH + H+_c | cytosol | 1.2.1.3 | CHLREDRAFT_135609 | -
cytochrome P450, putative | alpha-Pinene + Oxygen_c + H+_c → Pinocarveol + H2O_c | cytosol | 1.14.-.- | CHLREDRAFT_196720 or CHLREDRAFT_196874 | -
enoyl-CoA hydratase/isomerase family protein | cis-2-Methyl-5-isopropylhexa-2,5-dienoyl-CoA + H2O_c → 3-Hydroxy-2,6-dimethyl-5-methylene-heptanoyl-CoA | cytosol | 4.2.1.17 | At4g16210 or At4g16800 | -
ketose-bisphosphate aldolase class-II family protein | 3-Hydroxy-2,6-dimethyl-5-methylene-heptanoyl-CoA + NAD+ → 2,6-Dimethyl-5-methylene-3-oxo-heptanoyl-CoA + NADH + H+_c | cytosol | 1.1.-.- | CHLREDRAFT_141876 | -
branched chain alpha-keto acid dehydrogenase E2 subunit (din3) | 2,6-Dimethyl-5-methylene-3-oxo-heptanoyl-CoA + CoA_c → 3-Isopropylbut-3-enoyl-CoA + Propanoyl-CoA | cytosol | 2.3.1.- | CHLREDRAFT_165799 or CHLREDRAFT_173749 or CHLREDRAFT_76671 | -
acyl-CoA thioesterase family protein | 3-Isopropylbut-3-enoyl-CoA + H2O_c → 3-Isopropylbut-3-enoic acid + CoA_c | cytosol | 3.1.2.- | CHLREDRAFT_119262 or CHLREDRAFT_119384 or CHLREDRAFT_189289 | -
enoyl-CoA hydratase/isomerase family protein | trans-2-Methyl-5-isopropylhexa-2,5-dienoyl-CoA + H2O_c → 3-Hydroxy-2,6-dimethyl-5-methylene-heptanoyl-CoA | cytosol | 4.2.1.17 | At4g16210 or At4g16800 | -
ketose-bisphosphate aldolase class-II family protein | Pinocarveol → Pinocarvone + H+_c | cytosol | 1.1.-.- | CHLREDRAFT_141876 | -
ketose-bisphosphate aldolase class-II family protein | 2-Hydroxy-4-isopropenylcyclohexane-1-carboxyl-CoA + Acceptor → 4-Isopropenyl-2-oxy-cyclohexanecarboxyl-CoA + Reduced acceptor | cytosol | 1.1.-.- | CHLREDRAFT_141876 | -
cytochrome P450, putative | alpha-Pinene + Reduced acceptor → Myrtenol + H2O_c + Acceptor | cytosol | 1.14.-.- | CHLREDRAFT_196720 or CHLREDRAFT_196874 | -
ketose-bisphosphate aldolase class-II family protein | Myrtenol + Oxygen_c + Acceptor → Myrtenal + 2 H2O_c + Reduced acceptor | cytosol | 1.1.-.- | CHLREDRAFT_141876 | -

Subsystem: Limonene and pinene degradation